Pantothenate and CoA biosynthesis in Gardnerella vaginalis
Subsystem of 2702.343 (emmamglass/bacterialvaginosis_interactions), a genome-scale metabolic model of Gardnerella vaginalis. It holds 11 reactions and 7 genes.
The model file names no subsystems; reactions are grouped by the subsystem or pathway that their identifiers have in BiGG, VMH, KEGG or MetaCyc, so a group may be only a fragment of its pathway.
Identifiers like gvh:HMPREF9231_0649 are KEGG genes, often of other species, which seem to stand in for this genome's matching genes.

1. ATP:pantothenate 4'-phosphotransferase, EC 2.7.1.33, 2.7.1.34
   Pantetheine + ATP <-> Phosphopantetheine + ADP + H+  (cytosol)
   Genes: gvh:HMPREF9231_0649

2. Pantetheine-Phosphate Adenylyltransferase, EC 2.7.7.3
   ATP + Phosphopantetheine -> PPi + Dephospho-CoA  (cytosol)
   Genes: gvh:HMPREF9231_0402

3. Dephospho-Coa Kinase, EC 2.7.1.24
   Dephospho-CoA + ATP -> ADP + CoA + H+  (cytosol)
   Genes: gva:HMPREF0424_0605 or gvh:HMPREF9231_0594

4. ATP:pantothenate 4'-phosphotransferase, EC 2.7.1.33
   N-Pantothenoylcysteine + ATP <-> (R)-4'-Phosphopantothenoyl-L-cysteine + ADP + H+  (cytosol)
   Genes: gvh:HMPREF9231_0649

5. Acetolactate Synthase, EC 2.2.1.6
   2 Pyruvate + H+ -> ALCTT + CO2  (cytosol)
   Genes: gvg:HMPREF0421_20896

6. CoA:apo-[acyl-carrier-protein] pantetheinephosphotransferase, EC 2.7.8.-, 2.7.8.7
   apo-ACP + CoA <-> Adenosine 3-5-bisphosphate + ACP  (cytosol)
   Genes: gvh:HMPREF9231_0309

7. (R)-pantetheine amidohydrolase, EC 3.5.1.92
   H2O + Pantetheine <-> Cysteamine + PAN  (cytosol)

8. ATP:pantothenate 4'-phosphotransferase, EC 2.7.1.33
   PAN + ATP <-> 4-phosphopantothenate + ADP + H+  (cytosol)
   Genes: gvh:HMPREF9231_0649

9. Pantothenate amidohydrolase, EC 3.5.1.22
   H2O + PAN <-> beta-Alanine + Pantoate  (cytosol)

10. (R)-Pantoate:NADP+ 2-oxidoreductase, EC 1.1.1.169
   Pantoate + NADP <-> 2-Dehydropantoate + NADPH + H+  (cytosol)
   Genes: gvh:HMPREF9231_0081

11. 5,10-Methylenetetrahydrofolate:3-Methyl-2-Oxobutanoate Hydroxymethyltransferase, EC 2.1.2.11
   H2O + 3-Methyl-2-oxobutanoate + 5-10-Methylenetetrahydrofolate <-> Tetrahydrofolate + 2-Dehydropantoate  (cytosol)